One subsystem of AGORA2 Enterococcus faecium 9930238 2, a genome-scale metabolic model of Enterococcus faecium 9930238 2, version 2.01: 18 reactions and 19 genes.

reaction | equation | compartment | EC | gene rule | PMID
acetaldehyde dehydrogenase (acetylating) | Acetaldehyde + CoA + NAD+ <=> Acetyl-CoA + H+ + NADH | cytosol | 1.2.1.10 | SGY_RS04190 | -
Acetyl-CoA:carbon-dioxide ligase (ADP-forming) | Acetyl-CoA + Carboxybiotin-carboxyl-carrier protein => Holocarboxylase (biotin covalent bound to Lys residue of apoC) + Malonyl-CoA | cytosol | 6.4.1.2 | SGY_RS15280 and SGY_RS15275 | -
Pyruvate-flavodoxin oxidoreductase (EC 1.2.7.-) | Acetyl-CoA + CO2 + Reduced ferredoxin <=> CoA + Oxidized ferredoxin + H+ + Pyruvate | cytosol | 1.2.7.1 | SGY_RS10480 | -
D-Lactate Dehydrogenase | D-lactate + NAD+ <=> H+ + NADH + Pyruvate | cytosol | 1.1.1.28 | SGY_RS13925 or SGY_RS12630 | -
pyruvate formate lyase | CoA + Pyruvate => Acetyl-CoA + Formate | cytosol | 2.3.1.54 | SGY_RS12780 or SGY_RS12775 | -
phosphotransacetylase | Acetyl-CoA + phosphate <=> Acetyl phosphate + CoA | cytosol | 2.3.1.8 | SGY_RS08410 | -
acetate kinase | Acetate + ATP <=> Acetyl phosphate + ADP | cytosol | 2.7.2.1 | SGY_RS06235 | -
pyruvate oxidase | H+ + O2 + phosphate + Pyruvate => Acetyl phosphate + CO2 + Hydrogen peroxide | cytosol | 1.2.3.3 | SGY_RS03365 | -
alcohol dehydrogenase (glycerol) | D-Glyceraldehyde + H+ + NADH <=> Glycerol + NAD+ | cytosol | 1.1.1.1 | SGY_RS04190 | -
Dihydroxyacetone phosphotransferase | glycerone + Phosphoenolpyruvate => Dihydroxyacetone phosphate + Pyruvate | cytosol | 2.7.1.121 | SGY_RS04650 or SGY_RS04650 or SGY_RS04660 or SGY_RS04655 | -
Methylglyoxal Synthase | Dihydroxyacetone phosphate => methylglyoxal + phosphate | cytosol | 4.2.3.3 | SGY_RS07210 | -
Lactoylglutathione Lyase | Reduced glutathione + methylglyoxal => (R)-S-lactoylglutathionate(1-) | cytosol | 4.4.1.5 | SGY_RS08800 | -
Hydroxyacylglutathione Hydrolase | H2O + (R)-S-lactoylglutathionate(1-) => Reduced glutathione + H+ + D-lactate | cytosol | 3.1.2.6 | SGY_RS12280 | -
D-Lactate dehydrogenase irreversible | 2 Ferricytochrome c + D-lactate => 2 Ferrocytochrome C + 2 H+ + Pyruvate | cytosol | 1.1.2.4, 1.1.2.5 | SGY_RS12630 or SGY_RS13925 | -
D-lactate dehydrogenase | D-lactate + Ubiquinone-8 => Pyruvate + Ubiquinol-8 | cytosol | 1.1.2.4 | SGY_RS12630 or SGY_RS13925 | -
L-Lactate dehydrogenase, irreversible | 2 Ferricytochrome c + L-lactate => 2 Ferrocytochrome C + 2 H+ + Pyruvate | cytosol | - | SGY_RS11700 or SGY_RS05620 | -
L-Lactate dehydrogenase (ubiquinone) | L-lactate + Ubiquinone-8 => Pyruvate + Ubiquinol-8 | cytosol | 1.1.2.3 | SGY_RS05620 or SGY_RS11700 | -
L-Lactate dehydrogenase (menaquinone) | L-lactate + Menaquinone 8 => Menaquinol 8 + Pyruvate | cytosol | 1.1.2.3 | SGY_RS11700 or SGY_RS05620 | -

Genes: SGY_RS04190, SGY_RS15280, SGY_RS15275, SGY_RS06235, SGY_RS04650, SGY_RS04660, SGY_RS04655, SGY_RS12630, SGY_RS13925, SGY_RS12280, SGY_RS08800, SGY_RS11700, SGY_RS05620, SGY_RS07210, SGY_RS12780, SGY_RS12775, SGY_RS10480, SGY_RS08410, SGY_RS03365

Subsystem: Pyruvate metabolism